One subsystem of 180164.11 (emmamglass/ProbioticsAndWomensHealth), a genome-scale metabolic model of Blautia schinkii: 25 reactions and 29 genes.
The model file names no subsystems; reactions are grouped by the subsystem or pathway that their identifiers have in BiGG, VMH, KEGG or MetaCyc, so a group may be only a fragment of its pathway.
Identifiers like rum:CK1_19250 are KEGG genes, often of other species, which seem to stand in for this genome's matching genes.

- ATP + L-Aspartate <-> 4-Phospho-L-aspartate + ADP in the cytosol. Aspartate Kinase (EC 2.7.2.4), encoded by rum:CK1_19250 or rum:CK1_24230.
- NADPH + H+ + 4-Phospho-L-aspartate <-> L-Aspartate4-semialdehyde + NADP + Phosphate in the cytosol. Aspartate-Semialdehyde Dehydrogenase (EC 1.2.1.11), encoded by kci:CKCE_0405 or rum:CK1_17870.
- NAD + L-Homoserine <-> NADH + H+ + L-Aspartate4-semialdehyde in the cytosol. Homoserine Dehydrogenase (EC 1.1.1.3), encoded by blab:EYS05_08580 or blab:EYS05_11035.
- NADP + L-Homoserine <-> NADPH + H+ + L-Aspartate4-semialdehyde in the cytosol. Homoserine Dehydrogenase (EC 1.1.1.3), encoded by blab:EYS05_08580 or blab:EYS05_11035.
- Glycerate + NADP <-> Hydroxypyruvate + NADPH + H+ in the cytosol. D-Glycerate Dehydrogenase (EC 1.1.1.79, 1.1.1.81), encoded by actn:L083_2737.
- NAD + Glycerate <-> NADH + H+ + Hydroxypyruvate in the cytosol. D-Glycerate Dehydrogenase (EC 1.1.1.26, 1.1.1.29, 1.1.1.81), encoded by actn:L083_2737 or blab:EYS05_11680.
- Glyoxalate + L-Serine <-> Glycine + Hydroxypyruvate in the cytosol. Serine--Glyoxylate Aminotransferase (EC 2.6.1.45), encoded by pcl:Pcal_1612.
- L-Glutamate + Glyoxalate <-> 2-Oxoglutarate + Glycine in the cytosol. Glycine Transaminase (EC 2.6.1.4, 2.6.1.44), encoded by pcl:Pcal_1612.
- 2-Oxoglutarate + phosphoserine <-> L-Glutamate + 3-Phosphonooxypyruvate in the cytosol. 3Php Transaminase (EC 2.6.1.52), encoded by rum:CK1_35900.
- NAD + 3-Phosphoglycerate <-> 3-Phosphonooxypyruvate + NADH + H+ in the cytosol. Phosphoglycerate Dehydrogenase (EC 1.1.1.95), encoded by blab:EYS05_01125.
- L-Allothreonine <-> Glycine + Acetaldehyde in the cytosol. Rxn0-5234.M.Chlamyexp.L-Allo-Threonine (EC 4.1.2.48, 4.1.2.49, 4.1.2.5), encoded by rum:CK1_38630.
- L-Threonine <-> Glycine + Acetaldehyde in the cytosol. Threonine Aldolase (EC 4.1.2.5), encoded by rum:CK1_38630.
- Pyruvate + L-Serine <-> L-Alanine + Hydroxypyruvate in the cytosol. Serine--Pyruvate Aminotransferase (EC 2.6.1.51), encoded by pcl:Pcal_1612.
- Ectoine + H2O <-> (2S)-2-acetamido-4-aminobutanoate in the cytosol. R09800 (EC 3.5.4.44), encoded by htq:FRZ44_35360 or rel:REMIM1_PC00118.
- H2O + (2S)-2-acetamido-4-aminobutanoate <-> L-2,4-Diaminobutyrate + Acetate in the cytosol. N2-acetyl-L-2,4-diaminobutanoate amidohydrolase (EC 3.5.1.-, 3.5.1.125), encoded by bprs:CK3_07620 or daa:AKL17_0185.
- Sarcosine + H2O + O2 -> Formaldehyde + H2O2 + Glycine in the cytosol. SARCOX-RXN (EC 1.5.3.1), encoded by ctc:CTC_02435.
- phosphoserine + H2O -> Phosphate + L-Serine in the cytosol. L-O-Phosphoserine phosphohydrolase (EC 3.1.3.3), encoded by fpl:Ferp_0598 or rum:CK1_05320 or vdn:NCTC11831_01035.
- L-Serine -> Pyruvate + NH3 in the cytosol. L-Serine Ammonia-Lyase (EC 4.2.1.13, 4.3.1.17, 4.3.1.19), encoded by rum:CK1_11850 or blab:EYS05_02075 or rum:CK1_37470.
- L-Serine + Indoleglycerol phosphate <-> H2O + L-Tryptophan + Glyceraldehyde3-phosphate in the cytosol. Tryptophan Synthase (EC 4.2.1.20), encoded by rum:CK1_37610 or rum:CK1_37600.
- L-Serine + CDP-diacylglycerol <-> CMP + H+ + ps_BS in the cytosol. Cdp-Diacylglycerol:L-Serine 3-Phosphatidyltransferase (EC 2.7.8.8), encoded by blab:EYS05_10890.
- ATP + L-Homoserine -> ADP + H+ + O-Phospho-L-homoserine in the cytosol. ATP:L-homoserine O-phosphotransferase (EC 2.7.1.39), encoded by rum:CK1_05320.
- O-Phospho-L-homoserine + H2O -> Phosphate + L-Threonine in the cytosol. O-Phospho-L-homoserine phospho-lyase (adding water) (EC 4.2.3.1, 4.2.99.2), encoded by tpaf:A3L08_04545 or blab:EYS05_16900.
- L-Threonine -> 2-Oxobutyrate + NH3 in the cytosol. L-serine dehydratase (EC 4.3.1.19), encoded by rum:CK1_11850.
- Betaine aldehyde + H2O + NAD <-> BET + NADH + 2 H+ in the cytosol. Betaine-Aldehyde Dehydrogenase (EC 1.2.1.8), encoded by cdy:F3K33_25360.
- H2O + NADP + Betaine aldehyde <-> NADPH + 2 H+ + BET in the cytosol. P-Cumic Alcohol:Nadp+ Oxidoreductase (EC 1.2.1.8), encoded by cdy:F3K33_25360.

Subsystem: Glycine, serine and threonine metabolism